AGORA2 Helicobacter pylori Hp A 14, a genome-scale metabolic model of Helicobacter pylori Hp A 14: subsystems with one or two reactions
Reactions are grouped by the subsystem they have in other AGORA2 strains.

Ascorbate and aldarate metabolism
1. 2-Dehydro-3-deoxy-L-arabinonate hydro-lyase (2DDPENTHL), EC 4.2.1.43
   2-Dehydro-3-deoxy-L-pentonate → 2,5-Dioxopentanoate + H2O  (cytoplasm)
   Genes: WP_000659799.1 or AYS46_RS07575
2. L-Gulono-1,4-lactone lactonohydrolase (LGCN14LACH)
   L-gulono-1,4-lactone + H2O ⇌ L-gulonate + H+  (cytoplasm)
   Genes: WP_000173923.1

Benzoate degradation
1. 4-oxalocrotonate tautomerase (2HMCOXT), EC 5.3.2.6
   2-Hydroxymuconate ⇌ 4-Oxalocrotonate  (cytoplasm)
   Genes: AYS46_RS04375

Butanoate metabolism
1. 2-hydroxyglutarate dehydrogenase (2HYDOGDH), EC 1.1.99.2
   2-Oxoglutarate + H+ + NADH ⇌ 2-hydroxyglutarate + NAD+  (cytoplasm)
   Genes: WP_000285147.1 or AYS46_RS00315

Zeatin biosynthesis
1. 2-Isopentenyl-diphosphate:ATP delta2-isopentenyltransferase (2IPDPIPT)
   ATP + Dimethylallyl diphosphate + H+ ⇌ Isopentenyladenosine-5-triphosphate + Diphosphate  (cytoplasm)
   Genes: WP_000636122.1 or AYS46_RS05680
2. 2-Isopentenyl-diphosphate:ADP delta2-isopentenyltransferase (IPDPIPT)
   ADP + Dimethylallyl diphosphate + H+ ⇌ Isopnetenyladenosine-5-diphosphate + Diphosphate  (cytoplasm)
   Genes: WP_000636122.1 or AYS46_RS05680

Carbon fixation pathways in prokaryotes
1. 3-Hydroxypropionyl-CoA hydro-lyase (3HPCOAHL)
   3-hydroxypropanoyl-CoA(4-) ⇌ H2O + acryloyl-CoA(4-)  (cytoplasm)
   Genes: WP_001124076.1 or AYS46_RS04990

Aminobenzoate degradation
1. 4 hydroxybenzoate carboxy lyase phenol forming (4HBZCL)
   4-hydroxybenzoate + H+ ⇌ CO2 + Phenol  (cytoplasm)
   Genes: WP_000226220.1
2. Acylamide aminohydrolase (BZAMAH), EC 3.5.1.4
   Benzamide + H2O → benzoate + Ammonium  (cytoplasm)
   Genes: AYS46_RS01285

Plant polysaccharide degradation
1. UDP-apiose:apigenin 7-O-beta-D-glucoside 2-O-beta-D-apiofuranosyltransferase (ABGAFT)
   Apigenin 7-O-beta-D-glucoside + UDP-apiose ⇌ Apigenin 7-O-[beta-D-apiosyl-(1->2)-beta-D-glucoside] + H+ + UDP  (cytoplasm)
   Genes: AYS46_RS01220

Steroid metabolism
1. Acetyl-CoA:cortisol O-acetyltransferase (ACCOACORAT)
   Acetyl-CoA + cortisol ⇌ CoA + Hydrocortisone acetate  (cytoplasm)
   Genes: WP_000886353.1

Nucleotide salvage pathway
1. Adenine Phosphoribosyltransferase (ADPT), EC 2.4.2.7, 2.4.2.8
   Adenine + 5-Phospho-alpha-D-ribose 1-diphosphate → AMP + Diphosphate  (cytoplasm)
   Genes: WP_001006106.1 or AYS46_RS03830
2. Guanine Phosphoribosyltransferase (GUAPRT), EC 2.4.2.22, 2.4.2.7, 2.4.2.8
   Guanine + 5-Phospho-alpha-D-ribose 1-diphosphate → GMP + Diphosphate  (cytoplasm)
   Genes: AYS46_RS02855

Atrazine degradation
1. biuret amidohydrolase (BUAMDH)
   Biuret + H2O ⇌ Allophanate + Ammonium  (cytoplasm)
   Genes: WP_001185815.1 or AYS46_RS02555
2. Biuret amidohydrolase (BURTADH)
   Biuret + H2O + H+ ⇌ CO2 + Ammonium + Urea  (cytoplasm)
   Genes: WP_001185815.1 or AYS46_RS02555

Transport, extracellular
1. Benzamide diffusion extracellular to periplasm (BZAMtex)
   Benzamide [extracellular] ⇌ Benzamide [periplasm]

C5-branched dibasic acid metabolism
1. (3S)-citryl-CoA oxaloacetate-lyase (acetyl-CoA-forming) (CCOAOAAL)
   (3S)-Citryl-CoA ⇌ Acetyl-CoA + H+ + Oxaloacetate  (cytoplasm)
   Genes: AYS46_RS01280 or WP_000208768.1

Drug metabolism
1. Cytochrome Cbb3 oxidase (Ubiquinol), periplasmatic (CCOuqpp)
   4 H+ [cytoplasm] + 0.5 O2 [cytoplasm] + Ubiquinol-8 [cytoplasm] → H2O [cytoplasm] + 4 H+ [periplasm] + Ubiquinone-8 [cytoplasm]

Oxidative phosphorylation
1. Cytochrome c peroxidase (CCP), EC 1.11.1.5
   2 Ferrocytochrome C + Hydrogen peroxide + 2 H+ → 2 Ferricytochrome c + 2 H2O  (cytoplasm)
   Genes: WP_000881247.1
2. Inorganic Diphosphatase (PPA), EC 3.6.1.1
   H2O + Diphosphate → H+ + 2 phosphate  (cytoplasm)
   Genes: ppa [WP_001047362.1] or AYS46_RS04075

Squalene and cholesterol synthesis
1. Diphosphomevalonate Decarboxylase, Cytosol (DPMVDc)
   (R)-5-Diphosphomevalonate + ATP → ADP + CO2 + Isopentenyl diphosphate + phosphate  (cytoplasm)
   Genes: WP_001885750.1
2. (2E,6E)-farnesyl-diphosphate diphosphate-lyase(alpha-farnesene-forming) (FDPDPL)
   Farnesyl diphosphate ⇌ alpha-Farnesene + Diphosphate  (cytoplasm)
   Genes: AYS46_RS03170 or WP_001094038.1

tRNA Charging
1. glutamyl-tRNA reductase (GLUTRR), EC 1.2.1.70
   L-Glutamyl-tRNA(Glu) + H+ + NADPH → L-Glutamate 1-semialdehyde + NADP+ + tRNA (Glu)  (cytoplasm)
   Genes: WP_000418301.1 or AYS46_RS01010
2. Glutamyl-tRNA synthetase (GLUTRS), EC 6.1.1.17
   ATP + L-glutamate + tRNA (Glu) → AMP + L-Glutamyl-tRNA(Glu) + Diphosphate  (cytoplasm)
   Genes: AYS46_RS02065

Glyoxylate and dicarboxylate metabolism
1. Glycolate oxidase (GLYCTO1), EC 1.1.3.15
   glycolate + O2 → glyoxylate + Hydrogen peroxide  (cytoplasm)
   Genes: AYS46_RS03635
2. (S)-2-Hydroxy-acid:oxygen 2-oxidoreductase (HAOR)
   O2 + (S)-2-Hydroxy acid ⇌ 2-Oxocarboxylate + Hydrogen peroxide  (cytoplasm)
   Genes: AYS46_RS03635

Geraniol degradation
1. geranial:NAD+ oxidoreductase (GRNLOR)
   H2O + NAD+ + trans-Citral ⇌ Geranic acid + 2 H+ + NADH  (cytoplasm)
   Genes: WP_000860869.1 or AYS46_RS05435

Sphingolipid metabolism
1. Sphingomyelin Phosphodiesterase (HMR_0795), EC 3.1.4.12
   H2O + sphingomyelin betaine → choline phosphate(1-) + N-acylsphingosine + H+  (cytoplasm)
   Genes: AYS46_RS00360

Selenoamino acid metabolism
1. Cystathionine Gamma-Lyase (HMR_7137), EC 4.4.1.1
   H2O + selenomethionine ⇌ 2-Oxobutanoate + Methaneselenol + Ammonium  (cytoplasm)
   Genes: 992054.3.83.peg
2. Selanocystathionine Beta-Synthase (SELCYSTS), EC 4.2.1.22
   Selenohomocysteine + L-serine → H2O + Selenocystathionine  (cytoplasm)
   Genes: AYS46_RS00375

Histidine metabolism
1. iad[c] amidohydrolase (INHINDH), EC 3.5.1.4
   H2O + Indole-3-acetamide → indole-3-acetate + Ammonium  (cytoplasm)
   Genes: AYS46_RS01285
2. Imidazolonepropionase (IZPN), EC 3.5.2.7
   4-Imidazolone-5-propanoate + H2O → N-Formimidoyl-L-glutamate + H+  (cytoplasm)
   Genes: WP_000604503.1 or AYS46_RS07005

Taurine and hypotaurine metabolism
1. 3-Sulfoalanine Carboxy-Lyase (LCYSTCBOXL), EC 4.1.1.15, 4.1.1.29
   L-cysteate(1-) + H+ → CO2 + Taurine  (cytoplasm)
   Genes: WP_001158577.1 or AYS46_RS03450
2. L-arginine:taurine amidinotransferase (TAUAT)
   L-arginine + Taurine ⇌ Ornithine + Taurocyamine  (cytoplasm)
   Genes: WP_001155060.1 or AYS46_RS06775

Histone phosphorylation
1. [Protein]-L-serine epimerase (LSERE)
   Protein serine ⇌ [Protein]-D-serine  (cytoplasm)
   Genes: WP_000690385.1 or AYS46_RS03720

Limonene and pinene degradation
1. cis-2-Methyl-5-isopropylhexa-2,5-dienal dehydrogenase (MIPHDDH)
   cis-2-Methyl-5-isopropylhexa-2,5-dienal + H2O + NAD+ ⇌ cis-2-Methyl-5-isopropylhexa-2,5-dienoic acid + 2 H+ + NADH  (cytoplasm)
   Genes: AYS46_RS05435 or WP_000860869.1
2. trans-2-Methyl-5-isopropylhexa-2,5-dienal dehydrogenase (TMIPHDH)
   H2O + NAD+ + trans-2-Methyl-5-isopropylhexa-2,5-dienal ⇌ 2 H+ + NADH + trans-2-Methyl-5-isopropylhexa-2,5-dienoic acid  (cytoplasm)
   Genes: AYS46_RS05435 or WP_000860869.1

Naphthalene degradation
1. Spore photoproduct lyase (EC 4.1.99.-) (NP2MSUCCS)
   2-Methylnaphthalene + Fumarate → Naphthyl-2-methyl-succinic acid  (cytoplasm)
   Genes: WP_000601453.1

Cyanoamino acid metabolism
1. (Z)-phenylacetaldehyde-oxime hydro-lyase (PACALDOHL)
   (Z)-Phenylacetaldehyde oxime ⇌ Benzyl cyanide + H2O  (cytoplasm)
   Genes: WP_000917987.1 or AYS46_RS04460

Vitamin A metabolism
1. Retinol Dehydrogenase (All-Trans) (RDH1), EC 1.1.1.1, 1.1.1.105
   NAD+ + All-trans-Retinol ⇌ H+ + NADH + All-trans-Retinal  (cytoplasm)
   Genes: AYS46_RS05010
2. Retinol Isomerase (11-Cis) (RETI1), EC 5.2.1.7
   All-trans-Retinol ⇌ 11-cis-retinol  (cytoplasm)
   Genes: WP_000161045.1

Starch and sucrose metabolism
1. Sucrose:sucrose 1F-beta-D-fructosyltransferase (S1FBFRCTSLT)
   2 Sucrose ⇌ 1F-beta-D-Fructosylsucrose + D-glucose  (cytoplasm)
   Genes: WP_000559423.1

Isoquinoline alkaloid biosynthesis
1. S-Adenosyl-L-methionine:unsaturated-phospholipid methyltransferase (SALMMT)
   S-Adenosyl-L-methionine + Phospholipid olefinic fatty acid ⇌ S-Adenosyl-L-homocysteine + H+ + Phospholipid methylene fatty acid  (cytoplasm)
   Genes: AYS46_RS06715

Others
1. Peptide-methionine thioredoxin-disulfide S-oxidoreductase (TRDOXOX)
   H2O + Peptide-L-methionine + Oxidized thioredoxin ⇌ Peptide-L-methionine (R)-S-oxide + Reduced thioredoxin  (cytoplasm)
   Genes: WP_000866583.1 or AYS46_RS00935

CoA catabolism
1. ATP:Pantothenate 4-Phosphotransferase (r0679), EC 2.7.1.33
   N-[(R)-pantothenoyl]-L-cysteinate + ATP ⇌ N-((R)-4-Phosphopantothenoyl)-L-cysteine + ADP + H+  (cytoplasm)
   Genes: WP_025445116.1

Bile acid synthesis
1. Alcohol Dehydrogenase Bile Acid Biosynthesis (r0739)
   NAD+ + 5beta-cholestane-3alpha,7alpha,26-triol ⇌ H+ + NADH + 3alpha,7alpha-dihydroxy-5beta-cholestan-26-al  (cytoplasm)
   Genes: AYS46_RS05010